One subsystem of Lactobacillus curvatus strain MRS6 (Tjmoutinho/Lactobacillus), a genome-scale metabolic model of Latilactobacillus curvatus: 6 reactions and 2 genes.
The model file names no subsystems; reactions are grouped by the subsystem or pathway that their identifiers have in BiGG, VMH, KEGG or MetaCyc, so a group may be only a fragment of its pathway.

1. chenodeoxycholoyltaurine amidohydrolase, EC 3.5.1.24, 3.5.1.74
   H2O + Taurochenodeoxycholate <-> Taurine + Chenodiol  (cytosol)
   Genes: 28038__SBML_DOT1SBML_DOT__peg_._1048

2. Taurocholate amidohydrolase, EC 3.5.1.24
   H2O + Taurocholate <-> Taurine + Cholate  (cytosol)
   Genes: 28038__SBML_DOT1SBML_DOT__peg_._1048

3. Glycocholate amidohydrolase, EC 3.5.1.24
   H2O + Glycocholate <-> Glycine + Cholate  (cytosol)
   Genes: 28038__SBML_DOT1SBML_DOT__peg_._1048

4. Glycochenodeoxycholate amidohydrolase, EC 3.5.1.24
   H2O + Glycochenodeoxycholate <-> Glycine + Chenodiol  (cytosol)
   Genes: 28038__SBML_DOT1SBML_DOT__peg_._1048

5. 3alpha,7alpha,12alpha-trihydroxy-5beta-cholanoyl-CoA:propanoyl-CoA C-acyltransferase, EC 2.3.1.176
   Propionyl-CoA + Choloyl-CoA <-> CoA + 3alpha,7alpha,12alpha-Trihydroxy-5beta-24-oxocholestanoyl-CoA  (cytosol)
   Genes: 28038__SBML_DOT1SBML_DOT__peg_._61

6. Propanoyl-CoA:acetyl-CoA C-acyltransferase, EC 2.3.1.176
   Propionyl-CoA + Chenodeoxycholoyl-CoA <-> CoA + 3alpha,7alpha-Dihydroxy-5beta-24-oxocholestanoyl-CoA  (cytosol)
   Genes: 28038__SBML_DOT1SBML_DOT__peg_._61

Subsystem: Primary bile acid biosynthesis